# Biosynthesis of secondary metabolites - Sinorhizobium chiapasense (part 1 of 3)
KEGG pathway schp01110
Organism: Sinorhizobium chiapasense (Prokaryotes > Bacteria > Alphaproteobacteria > Sinorhizobium)
The steps and any description are KEGG's general ones. This genome's genes are matched to them by orthology.
Class: Pathway map

Valine/isoleucine biosynthesis, pyruvate => valine / 2-oxobutanoate => isoleucine (module M00019, complete in this genome)
(1) Pyruvate <=> (S)-2-Acetolactate. (S)-2-Acetolactate + CO2 <=> 2 Pyruvate (R00226, EC 2.2.1.6). Catalysed by acetolactate synthase I/II/III large subunit: RB548_01010, RB548_12165, RB548_12675; acetolactate synthase I/III small subunit: ilvN (RB548_12160).
(2) (S)-2-Acetolactate <=> 3-Hydroxy-3-methyl-2-oxobutanoic acid (R05071, EC 1.1.1.86). Catalysed by ketol-acid reductoisomerase: ilvC (RB548_11850).
(3) 3-Hydroxy-3-methyl-2-oxobutanoic acid <=> (R)-2,3-Dihydroxy-3-methylbutanoate. (R)-2,3-Dihydroxy-3-methylbutanoate + NADP+ <=> 3-Hydroxy-3-methyl-2-oxobutanoic acid + NADPH + H+ (R04440, EC 1.1.1.86). Catalysed by ketol-acid reductoisomerase: ilvC.
* Alternative to steps 2-3: (S)-2-Acetolactate => (R)-2,3-Dihydroxy-3-methylbutanoate. (R)-2,3-Dihydroxy-3-methylbutanoate + NADP+ <=> (S)-2-Acetolactate + NADPH + H+ (R04439, EC 1.1.1.86). Catalysed by ketol-acid reductoisomerase: ilvC.
(4) (R)-2,3-Dihydroxy-3-methylbutanoate <=> 3-Methyl-2-oxobutanoic acid. (R)-2,3-Dihydroxy-3-methylbutanoate <=> 3-Methyl-2-oxobutanoic acid + H2O (R04441, EC 4.2.1.9). Catalysed by dihydroxy-acid dehydratase: ilvD (RB548_15890).
(5) 3-Methyl-2-oxobutanoic acid <=> L-Valine. L-Valine + 2-Oxoglutarate <=> 3-Methyl-2-oxobutanoic acid + L-Glutamate (R01214, EC 2.6.1.42). Catalysed by branched-chain amino acid aminotransferase: RB548_03615, RB548_13295.
(6) New starting compound: 2-Oxobutanoate <=> (S)-2-Aceto-2-hydroxybutanoate. Pyruvate + 2-Oxobutanoate <=> (S)-2-Aceto-2-hydroxybutanoate + CO2 (R08648, EC 2.2.1.6). Catalysed by acetolactate synthase I/II/III large subunit: RB548_01010, RB548_12165, RB548_12675; acetolactate synthase I/III small subunit: ilvN.
(7) (S)-2-Aceto-2-hydroxybutanoate <=> (R)-3-Hydroxy-3-methyl-2-oxopentanoate (R05069, EC 1.1.1.86). Catalysed by ketol-acid reductoisomerase: ilvC.
(8) (R)-3-Hydroxy-3-methyl-2-oxopentanoate <=> (R)-2,3-Dihydroxy-3-methylpentanoate. (R)-2,3-Dihydroxy-3-methylpentanoate + NADP+ <=> (R)-3-Hydroxy-3-methyl-2-oxopentanoate + NADPH + H+ (R05068, EC 1.1.1.86). Catalysed by ketol-acid reductoisomerase: ilvC.
(9) (R)-2,3-Dihydroxy-3-methylpentanoate <=> (S)-3-Methyl-2-oxopentanoic acid. (R)-2,3-Dihydroxy-3-methylpentanoate <=> (S)-3-Methyl-2-oxopentanoic acid + H2O (R05070, EC 4.2.1.9). Catalysed by dihydroxy-acid dehydratase: ilvD.
(10) (S)-3-Methyl-2-oxopentanoic acid <=> L-Isoleucine. L-Isoleucine + 2-Oxoglutarate <=> (S)-3-Methyl-2-oxopentanoic acid + L-Glutamate (R02199, EC 2.6.1.42). Catalysed by branched-chain amino acid aminotransferase: RB548_03615, RB548_13295.

Histidine biosynthesis, PRPP => histidine (module M00026, complete in this genome)
(1) 5-Phospho-alpha-D-ribose 1-diphosphate <=> 1-(5-Phospho-D-ribosyl)-ATP. 1-(5-Phospho-D-ribosyl)-ATP + Diphosphate <=> ATP + 5-Phospho-alpha-D-ribose 1-diphosphate (R01071, EC 2.4.2.17). Catalysed by ATP phosphoribosyltransferase: hisG (RB548_02630); ATP phosphoribosyltransferase regulatory subunit: RB548_02625.
(2) 1-(5-Phospho-D-ribosyl)-ATP <=> Phosphoribosyl-AMP. 1-(5-Phospho-D-ribosyl)-ATP + H2O <=> Phosphoribosyl-AMP + Diphosphate (R04035, EC 3.6.1.31). Catalysed by phosphoribosyl-ATP pyrophosphohydrolase: RB548_18705.
(3) Phosphoribosyl-AMP <=> 5-(5-Phospho-D-ribosylaminoformimino)-1-(5-phosphoribosyl)-imidazole-4-carboxamide. Phosphoribosyl-AMP + H2O <=> 5-(5-Phospho-D-ribosylaminoformimino)-1-(5-phosphoribosyl)-imidazole-4-carboxamide (R04037, EC 3.5.4.19). Catalysed by phosphoribosyl-AMP cyclohydrolase: hisI (RB548_06290).
(4) 5-(5-Phospho-D-ribosylaminoformimino)-1-(5-phosphoribosyl)-imidazole-4-carboxamide <=> N-(5'-Phospho-D-1'-ribulosylformimino)-5-amino-1-(5''-phospho-D-ribosyl)-4-imidazolecarboxamide (R04640, EC 5.3.1.16). Catalysed by phosphoribosylformimino-5-aminoimidazole carboxamide ribotide isomerase: hisA (RB548_18715).
(5) N-(5'-Phospho-D-1'-ribulosylformimino)-5-amino-1-(5''-phospho-D-ribosyl)-4-imidazolecarboxamide <=> D-erythro-1-(Imidazol-4-yl)glycerol 3-phosphate. N-(5'-Phospho-D-1'-ribulosylformimino)-5-amino-1-(5''-phospho-D-ribosyl)-4-imidazolecarboxamide + L-Glutamine <=> D-erythro-1-(Imidazol-4-yl)glycerol 3-phosphate + 1-(5'-Phosphoribosyl)-5-amino-4-imidazolecarboxamide + L-Glutamate (R04558, EC 4.3.2.10). Catalysed by imidazole glycerol-phosphate synthase subunit HisF: hisF (RB548_18710); imidazole glycerol-phosphate synthase subunit HisH: hisH (RB548_18720).
(6) D-erythro-1-(Imidazol-4-yl)glycerol 3-phosphate <=> 3-(Imidazol-4-yl)-2-oxopropyl phosphate. D-erythro-1-(Imidazol-4-yl)glycerol 3-phosphate <=> 3-(Imidazol-4-yl)-2-oxopropyl phosphate + H2O (R03457, EC 4.2.1.19). Catalysed by imidazoleglycerol-phosphate dehydratase: hisB (RB548_18730).
(7) 3-(Imidazol-4-yl)-2-oxopropyl phosphate <=> L-Histidinol phosphate. L-Histidinol phosphate + 2-Oxoglutarate <=> 3-(Imidazol-4-yl)-2-oxopropyl phosphate + L-Glutamate (R03243, EC 2.6.1.9). Catalysed by histidinol-phosphate aminotransferase: RB548_04060, hisC (RB548_15055), hisC (RB548_18105), hisC (RB548_24690).
(8) L-Histidinol phosphate <=> L-Histidinol. L-Histidinol phosphate + H2O <=> L-Histidinol + Orthophosphate (R03013, EC 3.1.3.15). Catalysed by histidinol-phosphatase: hisN (RB548_15805).
(9) L-Histidinol <=> L-Histidinal. L-Histidinol + NAD+ <=> L-Histidinal + NADH + H+ (R03012, EC 1.1.1.23). Catalysed by histidinol dehydrogenase: hisD (RB548_01200).
(10) L-Histidinal <=> L-Histidine. L-Histidinal + H2O + NAD+ <=> L-Histidine + NADH + H+ (R01163, EC 1.1.1.23). Catalysed by histidinol dehydrogenase: hisD.

Shikimate pathway, phosphoenolpyruvate + erythrose-4P => chorismate (module M00022, complete in this genome)
(1) Phosphoenolpyruvate + D-Erythrose 4-phosphate <=> 2-Dehydro-3-deoxy-D-arabino-heptonate 7-phosphate. Phosphoenolpyruvate + D-Erythrose 4-phosphate + H2O <=> 2-Dehydro-3-deoxy-D-arabino-heptonate 7-phosphate + Orthophosphate (R01826, EC 2.5.1.54). Catalysed by 3-deoxy-7-phosphoheptulonate synthase: RB548_08465.
(2) 2-Dehydro-3-deoxy-D-arabino-heptonate 7-phosphate <=> 3-Dehydroquinate. 2-Dehydro-3-deoxy-D-arabino-heptonate 7-phosphate <=> 3-Dehydroquinate + Orthophosphate (R03083, EC 4.2.3.4). Catalysed by 3-dehydroquinate synthase: aroB (RB548_15125).
(3) 3-Dehydroquinate <=> 3-Dehydroshikimate. 3-Dehydroquinate <=> 3-Dehydroshikimate + H2O (R03084, EC 4.2.1.10). Catalysed by 3-dehydroquinate dehydratase II: aroQ (RB548_05790), aroQ (RB548_28195).
(4) 3-Dehydroshikimate <=> Shikimate. Shikimate + NADP+ <=> 3-Dehydroshikimate + NADPH + H+ (R02413, EC 1.1.1.25). Catalysed by shikimate dehydrogenase: RB548_18470.
(5) Shikimate <=> Shikimate 3-phosphate. ATP + Shikimate <=> ADP + Shikimate 3-phosphate (R02412, EC 2.7.1.71). Catalysed by shikimate kinase: RB548_15130.
(6) Shikimate 3-phosphate <=> 5-O-(1-Carboxyvinyl)-3-phosphoshikimate. Phosphoenolpyruvate + Shikimate 3-phosphate <=> Orthophosphate + 5-O-(1-Carboxyvinyl)-3-phosphoshikimate (R03460, EC 2.5.1.19). Catalysed by 3-phosphoshikimate 1-carboxyvinyltransferase: aroA (RB548_19935).
(7) 5-O-(1-Carboxyvinyl)-3-phosphoshikimate <=> Chorismate. 5-O-(1-Carboxyvinyl)-3-phosphoshikimate <=> Chorismate + Orthophosphate (R01714, EC 4.2.3.5). Catalysed by chorismate synthase: aroC (RB548_03200).

Tryptophan biosynthesis, chorismate => tryptophan (module M00023, complete in this genome)
(1) Chorismate <=> Anthranilate. Chorismate + Ammonia <=> Anthranilate + Pyruvate + H2O (R00985, EC 4.1.3.27). Catalysed by anthranilate synthase: RB548_13570. Alternatively: Chorismate + L-Glutamine <=> Anthranilate + Pyruvate + L-Glutamate (R00986, EC 4.1.3.27). Catalysed by anthranilate synthase: RB548_13570.
(2) Anthranilate <=> N-(5-Phospho-D-ribosyl)anthranilate. N-(5-Phospho-D-ribosyl)anthranilate + Diphosphate <=> Anthranilate + 5-Phospho-alpha-D-ribose 1-diphosphate (R01073, EC 2.4.2.18). Catalysed by anthranilate phosphoribosyltransferase: trpD (RB548_07215).
(3) N-(5-Phospho-D-ribosyl)anthranilate <=> 1-(2-Carboxyphenylamino)-1-deoxy-D-ribulose 5-phosphate (R03509, EC 5.3.1.24). Catalysed by phosphoribosylanthranilate isomerase: RB548_18595.
(4) 1-(2-Carboxyphenylamino)-1-deoxy-D-ribulose 5-phosphate <=> Indoleglycerol phosphate. 1-(2-Carboxyphenylamino)-1-deoxy-D-ribulose 5-phosphate <=> Indoleglycerol phosphate + CO2 + H2O (R03508, EC 4.1.1.48). Catalysed by indole-3-glycerol phosphate synthase: trpC (RB548_07210).
(5) Indoleglycerol phosphate <=> L-Tryptophan. L-Serine + Indoleglycerol phosphate <=> L-Tryptophan + D-Glyceraldehyde 3-phosphate + H2O (R02722, EC 4.2.1.20). Catalysed by tryptophan synthase alpha chain: trpA (RB548_18605); tryptophan synthase beta chain: trpB (RB548_18600).

Glyoxylate cycle (module M00012, complete in this genome)
(1) Acetyl-CoA + Oxaloacetate <=> Citrate. Citrate + CoA <=> Acetyl-CoA + H2O + Oxaloacetate (R00351, EC 2.3.3.1). Catalysed by citrate synthase: gltA (RB548_06735), RB548_11655.
(2) Citrate <=> cis-Aconitate. Citrate <=> cis-Aconitate + H2O (R01325, EC 4.2.1.3). Catalysed by aconitate hydratase A / 2-methylisocitrate dehydratase: acnA (RB548_17900).
(3) cis-Aconitate <=> Isocitrate. Isocitrate <=> cis-Aconitate + H2O (R01900, EC 4.2.1.3). Catalysed by aconitate hydratase A / 2-methylisocitrate dehydratase: acnA.
(4) Isocitrate <=> Glyoxylate. Isocitrate <=> Succinate + Glyoxylate (R00479, EC 4.1.3.1). Catalysed by isocitrate/methylisocitrate lyase: aceA (RB548_01705).
(5) Acetyl-CoA + Glyoxylate <=> (S)-Malate. (S)-Malate + CoA <=> Acetyl-CoA + H2O + Glyoxylate (R00472, EC 2.3.3.9). Catalysed by malate synthase: RB548_18765.
(6) (S)-Malate <=> Oxaloacetate. (S)-Malate + NAD+ <=> Oxaloacetate + NADH + H+ (R00342, EC 1.1.1.37). Catalysed by malate dehydrogenase: mdh (RB548_17370).

Threonine biosynthesis, aspartate => homoserine => threonine (module M00018, complete in this genome)
(1) L-Aspartate <=> 4-Phospho-L-aspartate. ATP + L-Aspartate <=> ADP + 4-Phospho-L-aspartate (R00480, EC 2.7.2.4). Catalysed by aspartate kinase: RB548_14820.
(2) 4-Phospho-L-aspartate <=> L-Aspartate 4-semialdehyde. L-Aspartate 4-semialdehyde + Orthophosphate + NADP+ <=> 4-Phospho-L-aspartate + NADPH + H+ (R02291, EC 1.2.1.11). Catalysed by aspartate-semialdehyde dehydrogenase: RB548_18320.
(3) L-Aspartate 4-semialdehyde <=> L-Homoserine. L-Homoserine + NAD+ <=> L-Aspartate 4-semialdehyde + NADH + H+ (R01773, EC 1.1.1.3). Catalysed by homoserine dehydrogenase: RB548_06975. Alternatively: L-Homoserine + NADP+ <=> L-Aspartate 4-semialdehyde + NADPH + H+ (R01775, EC 1.1.1.3). Catalysed by homoserine dehydrogenase: RB548_06975.
(4) L-Homoserine <=> O-Phospho-L-homoserine. ATP + L-Homoserine <=> ADP + O-Phospho-L-homoserine (R01771, EC 2.7.1.39). Catalysed by homoserine kinase type II: RB548_03260.
(5) O-Phospho-L-homoserine <=> L-Threonine. O-Phospho-L-homoserine + H2O <=> L-Threonine + Orthophosphate (R01466, EC 4.2.3.1). Catalysed by threonine synthase: thrC (RB548_03300).

Trehalose biosynthesis, D-glucose-1P => trehalose (module M00565, complete in this genome)
(1) D-Glucose 1-phosphate <=> ADP-glucose. ATP + D-Glucose 1-phosphate <=> Diphosphate + ADP-glucose (R00948, EC 2.7.7.27). Catalysed by glucose-1-phosphate adenylyltransferase: glgC (RB548_15960).
(2) ADP-glucose <=> Amylose. ADP-glucose + Amylose <=> ADP + Amylose (R02421, EC 2.4.1.21). Catalysed by starch synthase: glgA (RB548_15965), glgA (RB548_25930).
(3) Amylose <=> Starch (R02110, EC 2.4.1.18). Catalysed by 1,4-alpha-glucan branching enzyme: glgB (RB548_15955).
(4) Starch <=> Maltodextrin. Starch + n H2O <=> (n+1) Maltodextrin (R11261, EC 3.2.1.68). Catalysed by isoamylase: glgX (RB548_25985).
(5) Maltodextrin <=> 1-alpha-D-[(1->4)-alpha-D-Glucosyl](n-1)-alpha-D-glucopyranoside (R01824, EC 5.4.99.15). Catalysed by (1->4)-alpha-D-glucan 1-alpha-D-glucosylmutase: RB548_29545.
(6) 1-alpha-D-[(1->4)-alpha-D-Glucosyl](n-1)-alpha-D-glucopyranoside <=> alpha,alpha-Trehalose. 1-alpha-D-[(1->4)-alpha-D-Glucosyl](n-1)-alpha-D-glucopyranoside + H2O <=> alpha,alpha-Trehalose + Maltodextrin (R11256, EC 3.2.1.141). Catalysed by maltooligosyltrehalose trehalohydrolase: treZ (RB548_25980).

Pantothenate biosynthesis, valine/L-aspartate => pantothenate (module M00119, complete in this genome)
(1) L-Valine <=> 3-Methyl-2-oxobutanoic acid. Reaction R01214 (RB548_03615, RB548_13295), as in step 5 of module M00019.
(2) 3-Methyl-2-oxobutanoic acid <=> 2-Dehydropantoate. 5,10-Methylenetetrahydrofolate + 3-Methyl-2-oxobutanoic acid + H2O <=> Tetrahydrofolate + 2-Dehydropantoate (R01226, EC 2.1.2.11). Catalysed by 3-methyl-2-oxobutanoate hydroxymethyltransferase: panB (RB548_12435), RB548_26655.
(3) 2-Dehydropantoate <=> (R)-Pantoate. (R)-Pantoate + NADP+ <=> 2-Dehydropantoate + NADPH + H+ (R02472, EC 1.1.1.169). Catalysed by 2-dehydropantoate 2-reductase: RB548_11400.
(4) New starting compound: L-Aspartate <=> beta-Alanine. L-Aspartate <=> beta-Alanine + CO2 (R00489, EC 4.1.1.11). Catalysed by aspartate 1-decarboxylase: RB548_23625, RB548_23895.
(5) (R)-Pantoate + beta-Alanine <=> Pantothenate. ATP + (R)-Pantoate + beta-Alanine <=> AMP + Diphosphate + Pantothenate (R02473, EC 6.3.2.1). Catalysed by pantoate--beta-alanine ligase: panC (RB548_12440).

Leucine biosynthesis, 2-oxoisovalerate => 2-oxoisocaproate (module M00432, complete in this genome)
(1) 3-Methyl-2-oxobutanoic acid + Acetyl-CoA <=> alpha-Isopropylmalate. alpha-Isopropylmalate + CoA <=> Acetyl-CoA + 3-Methyl-2-oxobutanoic acid + H2O (R01213, EC 2.3.3.13). Catalysed by 2-isopropylmalate synthase: cimA (RB548_04730), leuA (RB548_13545).
(2) alpha-Isopropylmalate <=> (2R,3S)-3-Isopropylmalate. alpha-Isopropylmalate <=> 2-Isopropylmaleate + H2O (R03968, EC 4.2.1.33). Catalysed by 3-isopropylmalate/(R)-2-methylmalate dehydratase large subunit: leuC (RB548_17785); 3-isopropylmalate/(R)-2-methylmalate dehydratase small subunit: leuD (RB548_17710). Then: (2R,3S)-3-Isopropylmalate <=> 2-Isopropylmaleate + H2O (R04001, EC 4.2.1.33). Catalysed by 3-isopropylmalate/(R)-2-methylmalate dehydratase large subunit: leuC; 3-isopropylmalate/(R)-2-methylmalate dehydratase small subunit: leuD.
(3) (2R,3S)-3-Isopropylmalate => 4-Methyl-2-oxopentanoate. (2R,3S)-3-Isopropylmalate + NAD+ <=> (2S)-2-Isopropyl-3-oxosuccinate + NADH + H+ (R04426, EC 1.1.1.85). Catalysed by 3-isopropylmalate dehydrogenase: leuB (RB548_18305). Then: 4-Methyl-2-oxopentanoate + CO2 <=> (2S)-2-Isopropyl-3-oxosuccinate (R01652). Non-enzymatic.

dTDP-L-Rha biosynthesis, Glc-1P => dTDP-L-Rha (module M00793, complete in this genome)
(1) D-Glucose 1-phosphate <=> dTDP-glucose. dTTP + D-Glucose 1-phosphate <=> Diphosphate + dTDP-glucose (R02328, EC 2.7.7.24). Catalysed by glucose-1-phosphate thymidylyltransferase: rfbA (RB548_27780), rfbA (RB548_29685).
(2) dTDP-glucose <=> dTDP-4-oxo-6-deoxy-D-glucose. dTDP-glucose <=> dTDP-4-oxo-6-deoxy-D-glucose + H2O (R06513, EC 4.2.1.46). Catalysed by dTDP-glucose 4,6-dehydratase: rfbB (RB548_27790), rfbB (RB548_29695).
(3) dTDP-4-oxo-6-deoxy-D-glucose <=> dTDP-4-dehydro-beta-L-rhamnose (R06514, EC 5.1.3.13). Catalysed by dTDP-4-dehydrorhamnose 3,5-epimerase: rfbC (RB548_14050), rfbC (RB548_27785), rfbC (RB548_29690).
(4) dTDP-4-dehydro-beta-L-rhamnose <=> dTDP-L-rhamnose. dTDP-L-rhamnose + NADP+ <=> dTDP-4-dehydro-beta-L-rhamnose + NADPH + H+ (R02777, EC 1.1.1.133). Catalysed by dTDP-4-dehydrorhamnose reductase: rfbD (RB548_27795), rfbD (RB548_29700).

Phenylalanine biosynthesis, chorismate => phenylpyruvate => phenylalanine (module M00024, complete in this genome)
(1) Chorismate <=> Prephenate (R01715, EC 5.4.99.5). Catalysed by chorismate mutase: RB548_17825.
(2) Prephenate <=> Phenylpyruvate. Prephenate <=> Phenylpyruvate + H2O + CO2 (R01373, EC 4.2.1.51). Catalysed by prephenate dehydratase: RB548_19785.
(3) Phenylpyruvate <=> L-Phenylalanine. L-Phenylalanine + 2-Oxoglutarate <=> Phenylpyruvate + L-Glutamate (R00694, EC 2.6.1.1, 2.6.1.57, 2.6.1.9). Catalysed by aspartate aminotransferase: RB548_13235, RB548_18200, RB548_24280; histidinol-phosphate aminotransferase: RB548_04060, hisC; aromatic-amino-acid transaminase: tatA (RB548_20285).

Tyrosine biosynthesis, chorismate => arogenate => tyrosine (module M00040, complete in this genome)
(1) Chorismate <=> Prephenate. Reaction R01715 (RB548_17825), as in step 1 of module M00024.
(2) Prephenate <=> L-Arogenate. Oxaloacetate + L-Arogenate <=> L-Aspartate + Prephenate (R01731, EC 2.6.1.57). Catalysed by aromatic-amino-acid transaminase: tatA.
(3) L-Arogenate <=> L-Tyrosine. L-Arogenate + NAD+ <=> L-Tyrosine + CO2 + NADH + H+ (R00732, EC 1.3.1.43). Catalysed by cyclohexadieny/prephenate dehydrogenase: RB548_15050.

Cysteine biosynthesis, serine => cysteine (module M00021, complete in this genome)
(1) L-Serine <=> O-Acetyl-L-serine. L-Serine + Acetyl-CoA <=> O-Acetyl-L-serine + CoA (R00586, EC 2.3.1.30). Catalysed by serine O-acetyltransferase: cysE (RB548_06610).
(2) O-Acetyl-L-serine + Hydrogen sulfide <=> L-Cysteine. O-Acetyl-L-serine + Hydrogen sulfide <=> L-Cysteine + Acetate (R00897, EC 2.5.1.47). Catalysed by cysteine synthase: RB548_07435, RB548_14005, cysK (RB548_20460).

Riboflavin biosynthesis, plants and bacteria, GTP => riboflavin/FMN/FAD (module M00125, partly present)
(1) GTP <=> 2,5-Diamino-6-(5-phospho-D-ribosylamino)pyrimidin-4(3H)-one. GTP + 4 H2O <=> Formate + 2,5-Diamino-6-(5-phospho-D-ribosylamino)pyrimidin-4(3H)-one + 2 Orthophosphate (R00425, EC 3.5.4.25). Catalysed by 3,4-dihydroxy 2-butanone 4-phosphate synthase / GTP cyclohydrolase II: ribB (RB548_03205).
(2) 2,5-Diamino-6-(5-phospho-D-ribosylamino)pyrimidin-4(3H)-one <=> 5-Amino-6-(5'-phosphoribosylamino)uracil. 2,5-Diamino-6-(5-phospho-D-ribosylamino)pyrimidin-4(3H)-one + H2O <=> 5-Amino-6-(5'-phosphoribosylamino)uracil + Ammonia (R03459, EC 3.5.4.26). Catalysed by diaminohydroxyphosphoribosylaminopyrimidine deaminase / 5-amino-6-(5-phosphoribosylamino)uracil reductase: ribD (RB548_05185).
(3) 5-Amino-6-(5'-phosphoribosylamino)uracil <=> 5-Amino-6-(5'-phospho-D-ribitylamino)uracil. 5-Amino-6-(5'-phospho-D-ribitylamino)uracil + NADP+ <=> 5-Amino-6-(5'-phosphoribosylamino)uracil + NADPH + H+ (R03458, EC 1.1.1.193). Catalysed by diaminohydroxyphosphoribosylaminopyrimidine deaminase / 5-amino-6-(5-phosphoribosylamino)uracil reductase: ribD.
(4) 5-Amino-6-(5'-phospho-D-ribitylamino)uracil <=> 5-Amino-6-(1-D-ribitylamino)uracil. Reaction R07280. No gene is listed for this step.
(5) New starting compound: D-Ribulose 5-phosphate <=> L-3,4-Dihydroxybutan-2-one 4-phosphate. D-Ribulose 5-phosphate <=> L-3,4-Dihydroxybutan-2-one 4-phosphate + Formate (R07281, EC 4.1.99.12). Catalysed by 3,4-dihydroxy 2-butanone 4-phosphate synthase / GTP cyclohydrolase II: ribB.
(6) 5-Amino-6-(1-D-ribitylamino)uracil + L-3,4-Dihydroxybutan-2-one 4-phosphate <=> 6,7-Dimethyl-8-(D-ribityl)lumazine. 5-Amino-6-(1-D-ribitylamino)uracil + L-3,4-Dihydroxybutan-2-one 4-phosphate <=> 6,7-Dimethyl-8-(D-ribityl)lumazine + 2 H2O + Orthophosphate (R04457, EC 2.5.1.78). Catalysed by 6,7-dimethyl-8-ribityllumazine synthase: ribH (RB548_05210), RB548_12760.
(7) 6,7-Dimethyl-8-(D-ribityl)lumazine <=> Riboflavin. 2 6,7-Dimethyl-8-(D-ribityl)lumazine <=> Riboflavin + 5-Amino-6-(1-D-ribitylamino)uracil (R00066, EC 2.5.1.9). Catalysed by riboflavin synthase: RB548_05190.
(8) Riboflavin <=> FMN. ATP + Riboflavin <=> ADP + FMN (R00549, EC 2.7.1.26). Catalysed by riboflavin kinase / FMN adenylyltransferase: RB548_02670.
(9) FMN <=> FAD. ATP + FMN <=> Diphosphate + FAD (R00161, EC 2.7.7.2). Catalysed by riboflavin kinase / FMN adenylyltransferase: RB548_02670.

Heme biosynthesis, plants and bacteria, glutamate => heme (module M00121, partly present)
(1) L-Glutamate <=> L-Glutamyl-tRNA(Glu). tRNA(Glu) + L-Glutamate + ATP <=> L-Glutamyl-tRNA(Glu) + Diphosphate + AMP (R05578, EC 6.1.1.17). Catalysed by glutamyl-tRNA synthetase: gltX (RB548_16275).
(2) L-Glutamyl-tRNA(Glu) <=> (S)-4-Amino-5-oxopentanoate. Reaction R04109. No gene is listed for this step.
(3) (S)-4-Amino-5-oxopentanoate <=> 5-Aminolevulinate. Reaction R02272. No gene is listed for this step.
(4) 5-Aminolevulinate <=> Porphobilinogen. 2 5-Aminolevulinate <=> Porphobilinogen + 2 H2O (R00036, EC 4.2.1.24). Catalysed by porphobilinogen synthase: hemB (RB548_05155).
(5) Porphobilinogen <=> Hydroxymethylbilane. 4 Porphobilinogen + H2O <=> Hydroxymethylbilane + 4 Ammonia (R00084, EC 2.5.1.61). Catalysed by hydroxymethylbilane synthase: hemC (RB548_17440).
(6) Hydroxymethylbilane <=> Uroporphyrinogen III. Hydroxymethylbilane <=> Uroporphyrinogen III + H2O (R03165, EC 4.2.1.75). Catalysed by uroporphyrinogen-III synthase: RB548_17445.
(7) Uroporphyrinogen III <=> Coproporphyrinogen III. Uroporphyrinogen III <=> Coproporphyrinogen III + 4 CO2 (R03197, EC 4.1.1.37). Catalysed by uroporphyrinogen decarboxylase: hemE (RB548_18455).
(8) Coproporphyrinogen III <=> Protoporphyrinogen IX. Coproporphyrinogen III + Oxygen <=> Protoporphyrinogen IX + 2 CO2 + 2 H2O (R03220, EC 1.3.3.3). Catalysed by coproporphyrinogen III oxidase: hemF (RB548_08355). Alternatively: Coproporphyrinogen III + 2 S-Adenosyl-L-methionine <=> Protoporphyrinogen IX + 2 CO2 + 2 L-Methionine + 2 5'-Deoxyadenosine (R06895, EC 1.3.98.3). Catalysed by oxygen-independent coproporphyrinogen III oxidase: hemN (RB548_09000), hemN (RB548_23465), hemN (RB548_31890).
(9) Protoporphyrinogen IX => Protoporphyrin. Protoporphyrinogen IX + 3 Acceptor <=> Protoporphyrin + 3 Reduced acceptor (R12605, EC 1.3.99.-). Catalysed by protoporphyrinogen IX oxidase: hemJ (RB548_18450).
(10) Protoporphyrin <=> Heme. Protoporphyrin + Fe2+ <=> Heme + 2 H+ (R00310, EC 4.98.1.1). Catalysed by protoporphyrin/coproporphyrin ferrochelatase: hemH (RB548_15740).

C5 isoprenoid biosynthesis, non-mevalonate pathway (module M00096, partly present)
(1) D-Glyceraldehyde 3-phosphate + Pyruvate <=> 1-Deoxy-D-xylulose 5-phosphate. Pyruvate + D-Glyceraldehyde 3-phosphate <=> 1-Deoxy-D-xylulose 5-phosphate + CO2 (R05636, EC 2.2.1.7). Catalysed by 1-deoxy-D-xylulose-5-phosphate synthase: dxs (RB548_03085).
(2) 1-Deoxy-D-xylulose 5-phosphate <=> 2-C-Methyl-D-erythritol 4-phosphate. 2-C-Methyl-D-erythritol 4-phosphate + NADP+ <=> 1-Deoxy-D-xylulose 5-phosphate + NADPH + H+ (R05688, EC 1.1.1.267). Catalysed by 1-deoxy-D-xylulose-5-phosphate reductoisomerase: dxr (RB548_17010).
(3) 2-C-Methyl-D-erythritol 4-phosphate <=> 4-(Cytidine 5'-diphospho)-2-C-methyl-D-erythritol. 2-C-Methyl-D-erythritol 4-phosphate + CTP <=> 4-(Cytidine 5'-diphospho)-2-C-methyl-D-erythritol + Diphosphate (R05633, EC 2.7.7.60). Catalysed by 2-C-methyl-D-erythritol 4-phosphate cytidylyltransferase / 2-C-methyl-D-erythritol 2,4-cyclodiphosphate synthase: RB548_06480.
(4) 4-(Cytidine 5'-diphospho)-2-C-methyl-D-erythritol <=> 2-Phospho-4-(cytidine 5'-diphospho)-2-C-methyl-D-erythritol. 4-(Cytidine 5'-diphospho)-2-C-methyl-D-erythritol + ATP <=> 2-Phospho-4-(cytidine 5'-diphospho)-2-C-methyl-D-erythritol + ADP (R05634, EC 2.7.1.148). Catalysed by 4-diphosphocytidyl-2-C-methyl-D-erythritol kinase: RB548_02895.
(5) 2-Phospho-4-(cytidine 5'-diphospho)-2-C-methyl-D-erythritol <=> 2-C-Methyl-D-erythritol 2,4-cyclodiphosphate. 2-Phospho-4-(cytidine 5'-diphospho)-2-C-methyl-D-erythritol <=> 2-C-Methyl-D-erythritol 2,4-cyclodiphosphate + CMP (R05637, EC 4.6.1.12). Catalysed by 2-C-methyl-D-erythritol 4-phosphate cytidylyltransferase / 2-C-methyl-D-erythritol 2,4-cyclodiphosphate synthase: RB548_06480.
(6) 2-C-Methyl-D-erythritol 2,4-cyclodiphosphate <=> 1-Hydroxy-2-methyl-2-butenyl 4-diphosphate. 2-C-Methyl-D-erythritol 2,4-cyclodiphosphate + 2 Reduced ferredoxin <=> 1-Hydroxy-2-methyl-2-butenyl 4-diphosphate + H2O + 2 Oxidized ferredoxin (R08689, EC 1.17.7.1). Catalysed by (E)-4-hydroxy-3-methylbut-2-enyl-diphosphate synthase: ispG (RB548_18115). Alternatively: 1-Hydroxy-2-methyl-2-butenyl 4-diphosphate + H2O + Oxidized flavodoxin <=> 2-C-Methyl-D-erythritol 2,4-cyclodiphosphate + Reduced flavodoxin (R10859, EC 1.17.7.3). Catalysed by (E)-4-hydroxy-3-methylbut-2-enyl-diphosphate synthase: ispG.
(7) 1-Hydroxy-2-methyl-2-butenyl 4-diphosphate <=> Isopentenyl diphosphate. 1-Hydroxy-2-methyl-2-butenyl 4-diphosphate + 2 Reduced ferredoxin + 2 H+ <=> Isopentenyl diphosphate + 2 Oxidized ferredoxin + H2O (R05884, EC 1.17.7.4). Catalysed by 4-hydroxy-3-methylbut-2-en-1-yl diphosphate reductase: ispH (RB548_03255).
(8) Isopentenyl diphosphate <=> Dimethylallyl diphosphate. Reaction R01123. No gene is listed for this step.

Lysine biosynthesis, DAP aminotransferase pathway, aspartate => lysine (module M00527, partly present)
(1) L-Aspartate <=> 4-Phospho-L-aspartate. Reaction R00480 (RB548_14820), as in step 1 of module M00018.
(2) 4-Phospho-L-aspartate <=> L-Aspartate 4-semialdehyde. Reaction R02291 (RB548_18320), as in step 2 of module M00018.
(3) L-Aspartate 4-semialdehyde <=> (2S,4S)-4-Hydroxy-2,3,4,5-tetrahydrodipicolinate. L-Aspartate 4-semialdehyde + Pyruvate <=> (2S,4S)-4-Hydroxy-2,3,4,5-tetrahydrodipicolinate + H2O (R10147, EC 4.3.3.7). Catalysed by 4-hydroxy-tetrahydrodipicolinate synthase: dapA (RB548_04495), dapA (RB548_15880), RB548_18990, RB548_22710, RB548_29625, RB548_31535.
(4) (2S,4S)-4-Hydroxy-2,3,4,5-tetrahydrodipicolinate <=> 2,3,4,5-Tetrahydrodipicolinate. 2,3,4,5-Tetrahydrodipicolinate + NAD+ + H2O <=> (2S,4S)-4-Hydroxy-2,3,4,5-tetrahydrodipicolinate + NADH + H+ (R04198, EC 1.17.1.8). Catalysed by 4-hydroxy-tetrahydrodipicolinate reductase: dapB (RB548_19370). Alternatively: 2,3,4,5-Tetrahydrodipicolinate + NADP+ + H2O <=> (2S,4S)-4-Hydroxy-2,3,4,5-tetrahydrodipicolinate + NADPH + H+ (R04199, EC 1.17.1.8). Catalysed by 4-hydroxy-tetrahydrodipicolinate reductase: dapB.
(5) 2,3,4,5-Tetrahydrodipicolinate <=> LL-2,6-Diaminoheptanedioate. Reaction R07613. No gene is listed for this step.
(6) LL-2,6-Diaminoheptanedioate <=> meso-2,6-Diaminoheptanedioate (R02735, EC 5.1.1.7). Catalysed by diaminopimelate epimerase: dapF (RB548_17850).
(7) meso-2,6-Diaminoheptanedioate <=> L-Lysine. meso-2,6-Diaminoheptanedioate <=> L-Lysine + CO2 (R00451, EC 4.1.1.20). Catalysed by diaminopimelate decarboxylase: lysA (RB548_14995).

Ubiquinone biosynthesis, O2-independent, prokaryotes, chorismate (+ polyprenyl-PP) => ubiquinol (module M00989, partly present)
(1) Chorismate <=> 4-Hydroxybenzoate. Reaction R01302. No gene is listed for this step.
(2) 4-Hydroxybenzoate + all-trans-Polyprenyl diphosphate <=> 4-Hydroxy-3-polyprenylbenzoate. all-trans-Polyprenyl diphosphate + 4-Hydroxybenzoate <=> 4-Hydroxy-3-polyprenylbenzoate + Diphosphate (R05000, EC 2.5.1.39). Catalysed by 4-hydroxybenzoate polyprenyltransferase: ubiA (RB548_03010).
(3) 4-Hydroxy-3-polyprenylbenzoate <=> 2-Polyprenylphenol. 2-Polyprenylphenol + CO2 <=> 4-Hydroxy-3-polyprenylbenzoate (R04985, EC 4.1.1.98). Catalysed by 4-hydroxy-3-polyprenylbenzoate decarboxylase: RB548_31945; flavin prenyltransferase: RB548_31940.
(4) 2-Polyprenylphenol <=> 2-Polyprenyl-6-hydroxyphenol. 2-Polyprenylphenol + Prephenate + Acceptor <=> 2-Polyprenyl-6-hydroxyphenol + Phenylpyruvate + CO2 + Reduced acceptor (R13439, EC 1.97.1.15). Catalysed by 2-(all-trans-polyprenyl)phenol 6-hydroxylase (prephenate) UbiU: RB548_31955; 2-(all-trans-polyprenyl)phenol 6-hydroxylase (prephenate) UbiV: RB548_31960.
